Propanoate metabolism in Ligilactobacillus animalis
Subsystem of Lactobacillus animalis strain 381-IL-28 (Tjmoutinho/Lactobacillus), a genome-scale metabolic model of Ligilactobacillus animalis. It holds 8 reactions and 11 genes.
The model file names no subsystems; reactions are grouped by the subsystem or pathway that their identifiers have in BiGG, VMH, KEGG or MetaCyc, so a group may be only a fragment of its pathway.

- Pyruvate + D-methylmalonyl-CoA <=> Oxaloacetate + Propionyl-CoA in the cytosol. (S)-2-Methyl-3-oxopropanoyl-CoA:pyruvate carboxyltransferase (EC 2.1.3.1), encoded by 1605_._9_._peg_._993.
- Pyruvate + Malonyl-CoA <=> Acetyl-CoA + Oxaloacetate in the cytosol. Malonyl-CoA:pyruvate carboxytransferase (EC 2.1.3.1), encoded by 1605_._9_._peg_._993.
- CoA + 2-Oxobutyrate <=> Formate + Propionyl-CoA in the cytosol. propanoyl-CoA:formate C-propanoyltransferase (EC 2.3.1.-, 2.3.1.54), encoded by 1605_._9_._peg_._1205 or 1605_._9_._peg_._202.
- Phosphate + Propionyl-CoA <=> CoA + Propionyl phosphate in the cytosol. propanoyl-CoA:phosphate propanoyltransferase (EC 2.3.1.-, 2.3.1.222, 2.3.1.8), encoded by 1605_._9_._peg_._1748.
- ATP + Propionate <=> ADP + Propionyl phosphate in the cytosol. ATP:propanoate phosphotransferase (EC 2.7.2.1, 2.7.2.15), encoded by 1605_._9_._peg_._1133 or 1605_._9_._peg_._1224 or 1605_._9_._peg_._1315.
- NADP + CoA + 3-Oxopropanoate <=> NADPH + H+ + Malonyl-CoA in the cytosol. 3-oxopropanoate:NADP+ oxidoreductase (CoA-malonylating) (EC 1.2.1.-, 1.2.1.18, 1.2.1.75), encoded by 1605_._9_._peg_._1053.
- H2O + D-methylmalonyl-CoA <=> CoA + H+ + Methylmalonate in the cytosol. (S)-Methylmalonyl-CoA hydrolase (EC 3.1.2.17), encoded by 1605_._9_._peg_._196.
- NAD + 2-Hydroxybutyrate <=> NADH + H+ + 2-Oxobutyrate in the cytosol. 2-Hydroxybutyrate:NAD+ oxidoreductase (EC 1.1.1.27), encoded by 1605_._9_._peg_._1391 or 1605_._9_._peg_._1428.